Alanine and Aspartate Metabolism in an organism or community that the file does not name
Subsystem of P1_B6 (Mvgnu/glyclact), a genome-scale metabolic model of an organism or community that the file does not name. It holds 9 reactions and 17 genes.
The model file names no subsystems; reactions are grouped by the subsystem or pathway that their identifiers have in BiGG, VMH, KEGG or MetaCyc, so a group may be only a fragment of its pathway.

reaction | equation | compartment | EC | gene rule | PMID
Alanine racemase | L-Alanine ⇌ D-Alanine | cytosol | 5.1.1.1 | ODOCAPHA_00255 or ODOCAPHA_01962 or ODOCAPHA_03894 or ODOCAPHA_04406 | -
D-Amino acid dehydrogenase | D-Alanine + FAD + H2O → FADH2 + Ammonium + Pyruvate | cytosol | 1.4.99.1 | ODOCAPHA_01963 | -
L-alanine transaminase | 2-Oxoglutarate + L-Alanine ⇌ L-Glutamate + Pyruvate | cytosol | 2.6.1.2 | ODOCAPHA_02511 or ODOCAPHA_02576 | -
Aspartate transaminase | 2-Oxoglutarate + L-Aspartate ⇌ L-Glutamate + Oxaloacetate | cytosol | 2.6.1.1 | ODOCAPHA_00331 or ODOCAPHA_01361 or ODOCAPHA_04405 | -
L-asparaginase | L-Asparagine + H2O → L-Aspartate + Ammonium | periplasm | 3.5.1.1, 3.5.1.38, 3.5.5.4 | ODOCAPHA_03886 | -
L-asparaginase | L-Asparagine + H2O → L-Aspartate + Ammonium | cytosol | 3.5.1.1, 3.5.1.38, 3.5.5.4 | ODOCAPHA_00203 or ODOCAPHA_00633 or ODOCAPHA_02566 | -
Asparagine synthase (glutamine-hydrolysing) | L-Aspartate + ATP + L-Glutamine + H2O → AMP + L-Asparagine + L-Glutamate + H+ + Diphosphate | cytosol | 6.3.5.4 | ODOCAPHA_00008 | -
Asparagine synthetase | L-Aspartate + ATP + Ammonium → AMP + L-Asparagine + H+ + Diphosphate | cytosol | 6.3.1.1, 6.3.5.4 | ODOCAPHA_00008 or ODOCAPHA_01825 | -
L-aspartase | L-Aspartate → Fumarate + Ammonium | cytosol | 4.3.1.1 | ODOCAPHA_04739 | -

Genes: ODOCAPHA_00255, ODOCAPHA_01962, ODOCAPHA_03894, ODOCAPHA_04406, ODOCAPHA_02511, ODOCAPHA_02576, ODOCAPHA_00203, ODOCAPHA_00633, ODOCAPHA_02566, ODOCAPHA_03886, ODOCAPHA_00008, ODOCAPHA_01825, ODOCAPHA_04739, ODOCAPHA_00331, ODOCAPHA_01361, ODOCAPHA_04405, ODOCAPHA_01963